filtered-Reactions.tbl (DriesClose/Validation-PaRMMoSaHN): fatty acid biosynthesis initiation I
Organism: an organism or community that the file does not name
12 reactions and 6 genes.

1. Acetyl-CoA carbon-dioxide ligase, EC 2.1.3.15
   Acetyl-CoA + carboxybiotin -> Malonyl-CoA + BIOT  (cytosol)
   Genes: KDHFCO_09220 and KDHFCO_09225

2. Malonyl-CoA:[acyl-carrier-protein] S-malonyltransferase, EC 2.3.1.39
   Malonyl-CoA + ACP -> CoA + Malonyl-acyl-carrierprotein-  (cytosol)
   Genes: KDHFCO_09255 or KDHFCO_09475

3. Octanoyl-[acyl-carrier protein]:malonyl-[acyl-carrier-protein] C-acyltransferase (decarboxylating), EC 2.3.1.180
   H+ + Octanoyl-ACP + Malonyl-acyl-carrierprotein- -> CO2 + 3-oxodecanoyl-acp + ACP  (cytosol)
   Genes: KDHFCO_09245 or KDHFCO_09265 or KDHFCO_09475

4. acetyl-CoA:[acyl-carrier-protein] S-acetyltransferase, EC 2.3.1.180
   Acetyl-CoA + ACP <-> CoA + Acetyl-ACP  (cytosol)
   Genes: KDHFCO_09265 or KDHFCO_09475

5. Acyl-[acyl-carrier-protein]:malonyl-[acyl-carrier-protein] C-acyltransferase (decarboxylating), EC 2.3.1.180
   H+ + Malonyl-acyl-carrierprotein- + Acetyl-ACP -> CO2 + Acetoacetyl-ACP + ACP  (cytosol)
   Genes: KDHFCO_09245 or KDHFCO_09265 or KDHFCO_09475

6. Tetradecanoyl-[acyl-carrier protein]:malonyl-[acyl-carrier-protein] C-acyltransferase (decarboxylating), EC 2.3.1.180
   H+ + Myristoyl-ACP + Malonyl-acyl-carrierprotein- -> CO2 + 3-oxohexadecanoyl-acp + ACP  (cytosol)
   Genes: KDHFCO_09245 or KDHFCO_09265 or KDHFCO_09475

7. dodecanoyl-[acyl-carrier-protein]:malonyl-[acyl-carrier-protein] C-acyltransferase (decarboxylating), EC 2.3.1.180
   H+ + Dodecanoyl-ACP + Malonyl-acyl-carrierprotein- -> CO2 + 3-oxotetradecanoyl-acp + ACP  (cytosol)
   Genes: KDHFCO_09245 or KDHFCO_09265 or KDHFCO_09475

8. butyryl-[acyl-carrier protein]:malonyl-[acyl-carrier-protein] C-acyltransferase (decarboxylating), EC 2.3.1.180
   H+ + Butyryl-ACP + Malonyl-acyl-carrierprotein- -> CO2 + 3-Oxohexanoyl-[acp] + ACP  (cytosol)
   Genes: KDHFCO_09245 or KDHFCO_09265 or KDHFCO_09475

9. Decanoyl-[acyl-carrier protein]:malonyl-[acyl-carrier-protein] C-acyltransferase (decarboxylating), EC 2.3.1.180
   H+ + Decanoyl-ACP + Malonyl-acyl-carrierprotein- -> CO2 + 3-oxododecanoyl-acp + ACP  (cytosol)
   Genes: KDHFCO_09245 or KDHFCO_09265 or KDHFCO_09475

10. hexanoyl-[acyl-carrier protein]:malonyl-[acyl-carrier-protein] C-acyltransferase (decarboxylating), EC 2.3.1.180
   H+ + Hexanoyl-ACP + Malonyl-acyl-carrierprotein- -> CO2 + 3-oxooctanoyl-acp + ACP  (cytosol)
   Genes: KDHFCO_09245 or KDHFCO_09265 or KDHFCO_09475

11. beta-ketoacyl-ACP synthase (2), EC 2.3.1.180
   H+ + Acetyl-CoA + Malonyl-acyl-carrierprotein- -> CO2 + CoA + Acetoacetyl-ACP  (cytosol)
   Genes: KDHFCO_09265

12. Acetyl-CoA:carbon-dioxide ligase (ADP-forming), EC 2.1.3.15
   Acetyl-CoA + Carboxybiotin-carboxyl-carrier protein -> Malonyl-CoA + Holo-[carboxylase]  (cytosol)
   Genes: KDHFCO_09220 and KDHFCO_09225

Genes: KDHFCO_09220, KDHFCO_09225, KDHFCO_09245, KDHFCO_09265, KDHFCO_09475, KDHFCO_09255